ecHuman-GEM-integrated (HanhanXioyoge/ECOMAP): Reactions with no subsystem (part 9 of 100)
Organism: Homo sapiens
24260 reactions and 1890 genes.

- AKG + aspartate -> glutamate + OAA in the cytosol. L-Aspartate:2-oxoglutarate aminotransferase (EC 2.6.1.1), encoded by GOT1.
- 3-phosphonooxypyruvate + glutamate -> 3-phosphoserine + AKG in the cytosol. 3-Phosphoserine:2-oxoglutarate aminotransferase (EC 2.6.1.52), encoded by PSAT1.
- 3-phosphoserine + AKG -> 3-phosphonooxypyruvate + glutamate in the cytosol. 3-Phosphoserine:2-oxoglutarate aminotransferase (reversible) (EC 2.6.1.52), encoded by PSAT1.
- 3-phosphonooxypyruvate + H+ + NADH -> 3-phospho-D-glycerate + NAD+ in the cytosol. 3-Phospho-D-glycerate:NAD+ 2-oxidoreductase (reversible) (EC 1.1.1.95), encoded by PHGDH.
- 3-phospho-D-glycerate + NAD+ -> 3-phosphonooxypyruvate + H+ + NADH in the cytosol. 3-Phospho-D-glycerate:NAD+ 2-oxidoreductase (EC 1.1.1.95), encoded by PHGDH.
- 3-phosphonooxypyruvate + H+ + NADH -> 3-phospho-D-glycerate + NAD+ in the cytosol. 3-Phospho-D-glycerate:NAD+ 2-oxidoreductase (reversible) (EC 1.1.1.95), encoded by UBAC2.
- 3-phospho-D-glycerate + NAD+ -> 3-phosphonooxypyruvate + H+ + NADH in the cytosol. 3-Phospho-D-glycerate:NAD+ 2-oxidoreductase (EC 1.1.1.95), encoded by UBAC2.
- 3-phospho-D-glycerate -> 2-phospho-D-glycerate in the cytosol. D-phosphoglycerate 2,3-phosphomutase (reversible) (EC 5.4.2.11), encoded by PGAM2.
- 2-phospho-D-glycerate -> H2O + PEP in the cytosol. 2-phospho-D-glycerate hydro-lyase (phosphoenolpyruvate-forming) (EC 4.2.1.11), encoded by ENO1.
- GDP + H+ + PEP -> GTP + pyruvate in the cytosol. GTP:pyruvate 2-O-phosphotransferase (EC 2.7.1.40), encoded by PKM.
- glutamine + pyruvate -> 2-oxoglutaramate + alanine in the cytosol. L-Glutamine:pyruvate aminotransferase (EC 2.6.1.15, 2.6.1.63), encoded by KYAT1.
- 2-oxoglutaramate + H2O -> AKG + H+ + NH3 in the cytosol. 2-oxoglutaramate amidohydrolase (EC 3.5.1.3), encoded by NIT2.
- AKG + aspartate -> glutamate + OAA in the cytosol. L-Aspartate:2-oxoglutarate aminotransferase (EC 2.6.1.1), encoded by GOT1L1.
- ATP + glutamate + NH3 -> ADP + glutamine + Pi in the cytosol. L-Glutamate:ammonia ligase (ADP-forming) (EC 6.3.1.2), encoded by GLUL.
- aspartate + ATP + glutamine + H2O -> AMP + asparagine + glutamate + H+ + PPi in the cytosol. L-aspartate:L-glutamine amido-ligase (AMP-forming) (EC 6.3.5.4), encoded by ASNS.
- asparagine + H2O -> aspartate + H+ + NH3 in the cytosol. L-asparagine amidohydrolase (EC 3.5.1.1, 3.5.1.38), encoded by ASRGL1.
- aspartate + ATP + citrulline -> AMP + argininosuccinate + H+ + PPi in the cytosol. L-Citrulline:L-aspartate ligase (AMP-forming) (EC 6.3.4.5), encoded by ASS1.
- argininosuccinate -> arginine + fumarate in the cytosol. 2-(Nomega-L-arginino)succinate arginine-lyase (fumarate-forming) (reversible) (EC 4.3.2.1), encoded by ASL.
- arginine + 2 NADPH + 2 O2 -> citrulline + 2 H2O + 2 NADP+ + NO in the cytosol. L-Arginine, NADPH:Oxygen Oxidoreductase (Nitric-Oxide-Forming) (EC 1.14.13.39), encoded by NOS2.
- arginine + 2 NADPH + 2 O2 -> citrulline + 2 H2O + 2 NADP+ + NO in the cytosol. L-Arginine, NADPH:Oxygen Oxidoreductase (Nitric-Oxide-Forming) (EC 1.14.13.39), encoded by NOS1.
- arginine + 2 NADPH + 2 O2 -> citrulline + 2 H2O + 2 NADP+ + NO in the cytosol. L-Arginine, NADPH:Oxygen Oxidoreductase (Nitric-Oxide-Forming) (EC 1.14.13.39), encoded by NOS3.
- arginine + fumarate -> argininosuccinate in the cytosol. 2-(Nomega-L-arginino)succinate arginine-lyase (fumarate-forming) (EC 4.3.2.1), encoded by ASL.
- arginine + H2O -> ornithine + urea in the cytosol. L-Arginine amidinohydrolase (EC 3.5.3.1), encoded by ARG1.
- H+ + ornithine -> CO2 + putrescine in the cytosol. L-ornithine carboxy-lyase (putrescine-forming) (EC 4.1.1.17), encoded by ODC1.
- putrescine + S-adenosylmethioninamine -> 5-methylthioadenosine + H+ + spermidine in the cytosol. S-adenosylmethioninamine:putrescine 3-aminopropyltransferase (EC 2.5.1.16), encoded by SRM.
- 5-methylthioadenosine + Pi -> adenine + methylthioribose-1p in the cytosol. S-methyl-5'-thioadenosine:phosphate S-methyl-5-thio-alpha-D-ribosyl-transferase (EC 2.4.2.28), encoded by MTAP.
- adenine + PRPP -> AMP + PPi in the cytosol. AMP:diphosphate phospho-D-ribosyltransferase (reversible) (EC 2.4.2.7), encoded by APRT.
- 2-deoxy-D-ribose-1-phosphate + adenine -> deoxyadenosine + Pi in the cytosol. Deoxyadenosine:orthophosphate ribosyltransferase (EC 2.4.2.1, 2.4.2.4), encoded by PNP.
- ATP + deoxyadenosine -> ADP + dAMP + H+ in the cytosol. ATP:deoxyadenosine 5'-phosphotransferase (EC 2.7.1.76), encoded by ADA.
- ATP + dAMP -> ADP + dADP in the cytosol. ATP:dAMP phosphotransferase (reversible) (EC 2.7.4.11, 2.7.4.3), encoded by AK2.
- ATP + dADP -> ADP + dATP in the cytosol. ATP:dADP phosphotransferase (reversible) (EC 2.7.4.6), encoded by NME3.
- ADP + dATP -> ATP + dADP in the cytosol. ATP:dADP phosphotransferase (EC 2.7.4.6), encoded by NME3.
- ATP + dADP -> ADP + dATP in the cytosol. ATP:dADP phosphotransferase (reversible) (EC 2.7.4.6), encoded by NME4.
- ADP + dATP -> ATP + dADP in the cytosol. ATP:dADP phosphotransferase (EC 2.7.4.6), encoded by NME4.
- ATP + dADP -> ADP + dATP in the cytosol. ATP:dADP phosphotransferase (reversible) (EC 2.7.4.6), encoded by NME7.
- ADP + dATP -> ATP + dADP in the cytosol. ATP:dADP phosphotransferase (EC 2.7.4.6), encoded by NME7.
- ATP + dADP -> ADP + dATP in the cytosol. ATP:dADP phosphotransferase (reversible) (EC 2.7.4.6), encoded by NME6.
- ADP + dATP -> ATP + dADP in the cytosol. ATP:dADP phosphotransferase (EC 2.7.4.6), encoded by NME6.
- ATP + dADP -> ADP + dATP in the cytosol. ATP:dADP phosphotransferase (reversible) (EC 2.7.4.6), encoded by NME1.
- ADP + dATP -> ATP + dADP in the cytosol. ATP:dADP phosphotransferase (EC 2.7.4.6), encoded by NME1.
- ATP + dADP -> ADP + dATP in the cytosol. ATP:dADP phosphotransferase (reversible) (EC 2.7.4.6), encoded by NME2.
- ADP + dATP -> ATP + dADP in the cytosol. ATP:dADP phosphotransferase (EC 2.7.4.6), encoded by NME2.
- dADP + H+ + PEP -> dATP + pyruvate in the cytosol. dATP:pyruvate 2-O-phosphotransferase (EC 2.7.1.40), encoded by PKM.
- dATP + glucose -> dADP + glucose-6-phosphate + H+ in the cytosol. dATP:D-glucose 6-phosphotransferase (EC 2.7.1.1), encoded by HKDC1.
- dADP + H+ + PEP -> dATP + pyruvate in the cytosol. dATP:pyruvate 2-O-phosphotransferase (EC 2.7.1.40), encoded by PKLR.
- dATP + glucose -> dADP + glucose-6-phosphate + H+ in the cytosol. dATP:D-glucose 6-phosphotransferase (EC 2.7.1.1), encoded by HK1.
- ADP + dADP -> ATP + dAMP in the cytosol. ATP:dAMP phosphotransferase (EC 2.7.4.11, 2.7.4.3), encoded by AK2.
- ATP + dAMP -> ADP + dADP in the cytosol. ATP:dAMP phosphotransferase (reversible) (EC 2.7.4.11, 2.7.4.3), encoded by AK5.
- ADP + dADP -> ATP + dAMP in the cytosol. ATP:dAMP phosphotransferase (EC 2.7.4.11, 2.7.4.3), encoded by AK5.
- ATP + dAMP -> ADP + dADP in the cytosol. ATP:dAMP phosphotransferase (reversible) (EC 2.7.4.11, 2.7.4.3), encoded by AK9.
- ADP + dADP -> ATP + dAMP in the cytosol. ATP:dAMP phosphotransferase (EC 2.7.4.11, 2.7.4.3), encoded by AK9.
- ATP + dAMP -> ADP + dADP in the cytosol. ATP:dAMP phosphotransferase (reversible) (EC 2.7.4.11, 2.7.4.3), encoded by AK4.
- ADP + dADP -> ATP + dAMP in the cytosol. ATP:dAMP phosphotransferase (EC 2.7.4.11, 2.7.4.3), encoded by AK4.
- ATP + dAMP -> ADP + dADP in the cytosol. ATP:dAMP phosphotransferase (reversible) (EC 2.7.4.11, 2.7.4.3), encoded by AK8.
- ADP + dADP -> ATP + dAMP in the cytosol. ATP:dAMP phosphotransferase (EC 2.7.4.11, 2.7.4.3), encoded by AK8.
- ATP + dAMP -> ADP + dADP in the cytosol. ATP:dAMP phosphotransferase (reversible) (EC 2.7.4.11, 2.7.4.3), encoded by ACAD9.
- ADP + dADP -> ATP + dAMP in the cytosol. ATP:dAMP phosphotransferase (EC 2.7.4.11, 2.7.4.3), encoded by ACAD9.
- ATP + dAMP -> ADP + dADP in the cytosol. ATP:dAMP phosphotransferase (reversible) (EC 2.7.4.11, 2.7.4.3), encoded by ACADVL.
- ADP + dADP -> ATP + dAMP in the cytosol. ATP:dAMP phosphotransferase (EC 2.7.4.11, 2.7.4.3), encoded by ACADVL.
- ATP + dAMP -> ADP + dADP in the cytosol. ATP:dAMP phosphotransferase (reversible) (EC 2.7.4.11, 2.7.4.3), encoded by AK6.
- ADP + dADP -> ATP + dAMP in the cytosol. ATP:dAMP phosphotransferase (EC 2.7.4.11, 2.7.4.3), encoded by AK6.
- ATP + dAMP -> ADP + dADP in the cytosol. ATP:dAMP phosphotransferase (reversible) (EC 2.7.4.11, 2.7.4.3), encoded by ACOX3.
- ADP + dADP -> ATP + dAMP in the cytosol. ATP:dAMP phosphotransferase (EC 2.7.4.11, 2.7.4.3), encoded by ACOX3.
- ATP + dAMP -> ADP + dADP in the cytosol. ATP:dAMP phosphotransferase (reversible) (EC 2.7.4.11, 2.7.4.3), encoded by AK1.
- ADP + dADP -> ATP + dAMP in the cytosol. ATP:dAMP phosphotransferase (EC 2.7.4.11, 2.7.4.3), encoded by AK1.
- ATP + dAMP -> ADP + dADP in the cytosol. ATP:dAMP phosphotransferase (reversible) (EC 2.7.4.11, 2.7.4.3), encoded by ACADM.
- ADP + dADP -> ATP + dAMP in the cytosol. ATP:dAMP phosphotransferase (EC 2.7.4.11, 2.7.4.3), encoded by ACADM.
- ATP + dAMP -> ADP + dADP in the cytosol. ATP:dAMP phosphotransferase (reversible) (EC 2.7.4.11, 2.7.4.3), encoded by AK7.
- ADP + dADP -> ATP + dAMP in the cytosol. ATP:dAMP phosphotransferase (EC 2.7.4.11, 2.7.4.3), encoded by AK7.
- ATP + dAMP -> ADP + dADP in the cytosol. ATP:dAMP phosphotransferase (reversible) (EC 2.7.4.11, 2.7.4.3), encoded by AK3.
- ADP + dADP -> ATP + dAMP in the cytosol. ATP:dAMP phosphotransferase (EC 2.7.4.11, 2.7.4.3), encoded by AK3.
- ATP + dAMP -> ADP + dADP in the cytosol. ATP:dAMP phosphotransferase (reversible) (EC 2.7.4.11, 2.7.4.3), encoded by ACAD8.
- ADP + dADP -> ATP + dAMP in the cytosol. ATP:dAMP phosphotransferase (EC 2.7.4.11, 2.7.4.3), encoded by ACAD8.
- dAMP + H2O -> deoxyadenosine + Pi in the cytosol. 2'-deoxyadenosine 5'-monophosphate phosphohydrolase (EC 3.1.3.5), encoded by ACP3.
- deoxyadenosine + H2O -> deoxyinosine + NH3 in the cytosol. deoxyadenosine aminohydrolase (EC 3.5.4.4), encoded by ADA2.
- deoxyinosine + Pi -> 2-deoxy-D-ribose-1-phosphate + hypoxanthine in the cytosol. Deoxyinosine:orthophosphate ribosyltransferase (reversible) (EC 2.4.2.1, 2.4.2.4), encoded by PNP.
- 2-deoxy-D-ribose-1-phosphate + thymine -> Pi + thymidine in the cytosol. thymidine:phosphate deoxy-alpha-D-ribosyltransferase (EC 2.4.2.1, 2.4.2.4), encoded by TYMP.
- ATP + thymidine -> ADP + dTMP + H+ in the cytosol. ATP:thymidine 5'-phosphotransferase (EC 2.7.1.21), encoded by TK1.
- dTMP + H2O -> Pi + thymidine in the cytosol. thymidylate 5'-phosphohydrolase (EC 3.1.3.5, 3.1.3.35), encoded by ACP3.
- Pi + thymidine -> 2-deoxy-D-ribose-1-phosphate + thymine in the cytosol. thymidine:phosphate deoxy-alpha-D-ribosyltransferase (reversible) (EC 2.4.2.1, 2.4.2.4), encoded by TYMP.
- 2-deoxy-D-ribose-1-phosphate + guanine -> deoxyguanosine + Pi in the cytosol. Deoxyguanosine:orthophosphate ribosyltransferase (EC 2.4.2.1, 2.4.2.4), encoded by PNP.
- ATP + deoxyguanosine -> ADP + dGMP + H+ in the cytosol. ATP:deoxyguanosine 5'-phosphotransferase (EC 2.7.1.113), encoded by DGUOK.
- dGMP + H2O -> deoxyguanosine + Pi in the cytosol. 2'-deoxyguanosine 5'-monophosphate phosphohydrolase (EC 3.1.3.5), encoded by ACP3.
- deoxyguanosine + Pi -> 2-deoxy-D-ribose-1-phosphate + guanine in the cytosol. Deoxyguanosine:orthophosphate ribosyltransferase (reversible) (EC 2.4.2.1, 2.4.2.4), encoded by PNP.
- 2-deoxy-D-ribose-1-phosphate + uracil -> deoxyuridine + Pi in the cytosol. deoxyuridine:orthophosphate 2-deoxy-D-ribosyltransferase (EC 2.4.2.3), encoded by UPP2.
- ATP + deoxyuridine -> ADP + dUMP + H+ in the cytosol. ATP:deoxyuridine 5'-phosphotransferase (EC 2.7.1.21), encoded by TK1.
- ATP + dUMP -> ADP + dUDP in the cytosol. ATP:dUMP phosphotransferase (reversible) (EC 2.7.4.9), encoded by DTYMK.
- dUDP + H2O -> dUMP + H+ + Pi in the cytosol. MAR03965 (EC 3.6.1.23), encoded by DUT.
- dUMP + H2O -> deoxyuridine + Pi in the cytosol. 2'-deoxyuridine 5'-monophosphate phosphohydrolase (EC 3.1.3.-), encoded by NT5C.
- deoxyuridine + Pi -> 2-deoxy-D-ribose-1-phosphate + uracil in the cytosol. deoxyuridine:orthophosphate 2-deoxy-D-ribosyltransferase (reversible) (EC 2.4.2.3), encoded by UPP2.
- 2-deoxy-D-ribose-1-phosphate + uracil -> deoxyuridine + Pi in the cytosol. deoxyuridine:orthophosphate 2-deoxy-D-ribosyltransferase (EC 2.4.2.3), encoded by UPP1.
- deoxyuridine + Pi -> 2-deoxy-D-ribose-1-phosphate + uracil in the cytosol. deoxyuridine:orthophosphate 2-deoxy-D-ribosyltransferase (reversible) (EC 2.4.2.3), encoded by UPP1.
- 2-deoxy-D-ribose-1-phosphate + hypoxanthine -> deoxyinosine + Pi in the cytosol. Deoxyinosine:orthophosphate ribosyltransferase (EC 2.4.2.1, 2.4.2.4), encoded by PNP.
- 2-deoxy-D-ribose-1-phosphate -> 2-deoxy-D-ribose-5-phosphate in the cytosol. 2-deoxy-D-ribose 1-phosphate 1,5-phosphomutase (EC 5.4.2.7), encoded by PGM2.
- 2-deoxy-D-ribose-5-phosphate -> acetaldehyde + D-glyceraldehyde 3-phosphate in the cytosol. 2-deoxy-D-ribose-5-phosphate acetaldehyde-lyase (D-glyceraldehyde-3-phosphate-forming) (EC 4.1.2.4), encoded by DERA.
- acetaldehyde + H2O + NAD+ -> acetate + 2 H+ + NADH in the cytosol. Acetaldehyde:NAD+ oxidoreductase (EC 1.2.1.4, 1.2.1.5), encoded by ALDH3B2.
- acetaldehyde + H2O + NAD+ -> acetate + 2 H+ + NADH in the cytosol. Acetaldehyde:NAD+ oxidoreductase (EC 1.2.1.4, 1.2.1.5), encoded by ALDH1A3.
- acetaldehyde + H2O + NADP+ -> acetate + 2 H+ + NADPH in the cytosol. Acetaldehyde:NADP+ oxidoreductase (EC 1.2.1.5), encoded by ALDH3B1.
- acetaldehyde + H2O + NADP+ -> acetate + 2 H+ + NADPH in the cytosol. Acetaldehyde:NADP+ oxidoreductase (EC 1.2.1.5), encoded by ALDH3A1.
- acetaldehyde + H2O + NADP+ -> acetate + 2 H+ + NADPH in the cytosol. Acetaldehyde:NADP+ oxidoreductase (EC 1.2.1.5), encoded by ALDH3B2.
- acetaldehyde + H2O + NADP+ -> acetate + 2 H+ + NADPH in the cytosol. Acetaldehyde:NADP+ oxidoreductase (EC 1.2.1.5), encoded by ALDH1A3.
- acetaldehyde + D-glyceraldehyde 3-phosphate -> 2-deoxy-D-ribose-5-phosphate in the cytosol. 2-deoxy-D-ribose-5-phosphate acetaldehyde-lyase (D-glyceraldehyde-3-phosphate-forming) (reversible) (EC 4.1.2.4), encoded by DERA.
- 2-deoxy-D-ribose-5-phosphate -> 2-deoxy-D-ribose-1-phosphate in the cytosol. 2-deoxy-D-ribose 1-phosphate 1,5-phosphomutase (reversible) (EC 5.4.2.7), encoded by PGM2.
- 2-deoxy-D-ribose-1-phosphate + H2O -> deoxyribose + Pi in the cytosol. MAR08072, no gene assigned.
- ATP + deoxyribose -> 2-deoxy-D-ribose-5-phosphate + ADP + H+ in the cytosol. ATP:2-deoxy-D-ribose 5-phosphotransferase (EC 2.7.1.15), encoded by RBKS.
- acetaldehyde + dopamine -> H2O + salsolinol in the cytosol. (reversible), no gene assigned.
- H2O + salsolinol -> acetaldehyde + dopamine in the cytosol. MAR06734, no gene assigned.
- 3-methoxytyramine + acetaldehyde -> H2O + N-methylsalsolinol in the cytosol. MAR06765, no gene assigned.
- H2O + N-methylsalsolinol -> 3-methoxytyramine + acetaldehyde in the cytosol. (reversible), no gene assigned.
- 3-methoxytyramine + H2O + O2 -> 3-methoxy-4-hydroxyphenylacetaldehyde + H+ + H2O2 + NH3 in the cytosol. 3-Methoxytyramine:oxygen oxidoreductase (deaminating) (copper-containing) (EC 1.4.3.4), encoded by MAOB.
- 3-methoxy-4-hydroxyphenylacetaldehyde + H2O + NAD+ -> 2 H+ + homovanillate + NADH in the cytosol. 3-Methoxy-4-hydroxyphenylacetaldehyde:NAD+ oxidoreductase (EC 1.2.1.5), encoded by ALDH3B1.
- 3-methoxy-4-hydroxyphenylacetaldehyde + H2O + NAD+ -> 2 H+ + homovanillate + NADH in the cytosol. 3-Methoxy-4-hydroxyphenylacetaldehyde:NAD+ oxidoreductase (EC 1.2.1.5), encoded by ALDH3A1.
- 3-methoxy-4-hydroxyphenylacetaldehyde + H2O + NAD+ -> 2 H+ + homovanillate + NADH in the cytosol. 3-Methoxy-4-hydroxyphenylacetaldehyde:NAD+ oxidoreductase (EC 1.2.1.5), encoded by ALDH3B2.
- 3-methoxy-4-hydroxyphenylacetaldehyde + H2O + NAD+ -> 2 H+ + homovanillate + NADH in the cytosol. 3-Methoxy-4-hydroxyphenylacetaldehyde:NAD+ oxidoreductase (EC 1.2.1.5), encoded by ALDH1A3.
- 3-methoxy-4-hydroxyphenylacetaldehyde + H2O + NADP+ -> 2 H+ + homovanillate + NADPH in the cytosol. 3-Methoxy-4-hydroxyphenylacetaldehyde:NADP+ oxidoreductase (EC 1.2.1.5), encoded by ALDH3B1.
- 3-methoxy-4-hydroxyphenylacetaldehyde + H2O + NADP+ -> 2 H+ + homovanillate + NADPH in the cytosol. 3-Methoxy-4-hydroxyphenylacetaldehyde:NADP+ oxidoreductase (EC 1.2.1.5), encoded by ALDH3A1.
- 3-methoxy-4-hydroxyphenylacetaldehyde + H2O + NADP+ -> 2 H+ + homovanillate + NADPH in the cytosol. 3-Methoxy-4-hydroxyphenylacetaldehyde:NADP+ oxidoreductase (EC 1.2.1.5), encoded by ALDH3B2.
- 3-methoxy-4-hydroxyphenylacetaldehyde + H2O + NADP+ -> 2 H+ + homovanillate + NADPH in the cytosol. 3-Methoxy-4-hydroxyphenylacetaldehyde:NADP+ oxidoreductase (EC 1.2.1.5), encoded by ALDH1A3.
- 3-methoxytyramine + H2O + O2 -> 3-methoxy-4-hydroxyphenylacetaldehyde + H+ + H2O2 + NH3 in the cytosol. 3-Methoxytyramine:oxygen oxidoreductase (deaminating) (copper-containing) (EC 1.4.3.4), encoded by MAOA.
- dopamine + pyruvate -> H2O + salsolinol-1-carboxylate in the cytosol. (reversible), no gene assigned.
- H2O + salsolinol-1-carboxylate -> dopamine + pyruvate in the cytosol. MAR06738, no gene assigned.
- ascorbate + dopamine + O2 -> dehydroascorbic acid + H2O + noradrenaline in the cytosol. dopamine,ascorbate:oxygen oxidoreductase (beta-hydroxylating) (EC 1.14.17.1), encoded by DBH.
- dehydroascorbic acid + dihydrolipoate -> ascorbate + lipoic acid in the cytosol. (reversible) (EC 1.8.5.-), no gene assigned.
- 12-peroxy-(5Z,8Z,10E,14Z)-eicosatetraenoate + ascorbate + O2 -> 11,15-cyclo-12,14-cycloperoxy-8-hydroperoxy-(5Z,9E)-eicosadienoate + monodehydroascorbate in the cytosol. MAR01365, no gene assigned.
- 11,15-cyclo-12,14-cycloperoxy-8-hydroperoxy-(5Z,9E)-eicosadienoate + 4 H+ -> 11,15-cyclo-8,12,14-trihydroxy-(5Z,9E)-eicosadienoic acid + H2O in the cytosol. MAR01366, no gene assigned.
- 11,15-cyclo-8,12,14-trihydroxy-(5Z,9E)-eicosadienoic acid + H2O -> 11,15-cyclo-12,14-cycloperoxy-8-hydroperoxy-(5Z,9E)-eicosadienoate + 4 H+ in the cytosol. (reversible), no gene assigned.
- 12,13-epoxy-9-hydroperoxy-(10E)-octadecenoate + monodehydroascorbate -> 12,13-epoxylinoleic acid-radical + ascorbate + O2 in the cytosol. MAR02446, no gene assigned.
- 12,13-epoxylinoleic acid-radical -> 13-oxy-radical-octadecadienoate in the cytosol. MAR02445, no gene assigned.
- 13-oxy-radical-octadecadienoate + ferrocytochrome C + H2O -> 13(S)-HPODE + ferricytochrome C + H+ in the cytosol. (reversible), no gene assigned.
- 13(S)-HPODE + H+ + NADPH -> 13(S)-HODE + H2O + NADP+ in the cytosol. MAR02441_EXP_1 (EC 1.11.1.9), encoded by GPX7.
- 13(S)-HPODE + H+ + NADPH -> 13(S)-HODE + H2O + NADP+ in the cytosol. MAR02441_EXP_2 (EC 1.11.1.9), encoded by PRDX6.
- 13(S)-HPODE + H+ + NADPH -> 13(S)-HODE + H2O + NADP+ in the cytosol. MAR02441_EXP_3 (EC 1.11.1.9), encoded by GPX8.
- 13(S)-HPODE + H+ + NADPH -> 13(S)-HODE + H2O + NADP+ in the cytosol. MAR02441_EXP_4 (EC 1.11.1.9), encoded by GPX4.
- 13(S)-HPODE + H+ + NADPH -> 13(S)-HODE + H2O + NADP+ in the cytosol. MAR02441_EXP_5 (EC 1.11.1.9), encoded by GPX2.
- 13(S)-HPODE + H+ + NADPH -> 13(S)-HODE + H2O + NADP+ in the cytosol. MAR02441_EXP_6 (EC 1.11.1.9), encoded by GPX6.
- 13(S)-HPODE + H+ + NADPH -> 13(S)-HODE + H2O + NADP+ in the cytosol. MAR02441_EXP_7 (EC 1.11.1.9), encoded by GPX3.
- 13(S)-HPODE + H+ + NADPH -> 13(S)-HODE + H2O + NADP+ in the cytosol. MAR02441_EXP_8 (EC 1.11.1.9), encoded by GPX5.
- 13(S)-HPODE + H+ + NADPH -> 13(S)-HODE + H2O + NADP+ in the cytosol. MAR02441_EXP_9 (EC 1.11.1.9), encoded by GPX1.
- 13(S)-HPODE + H2O -> 4-hydroperoxy-2-nonenal + nonanoic acid in the cytosol. MAR02442, no gene assigned.
- 4-hydroperoxy-2-nonenal + nonanoic acid -> 13(S)-HPODE + H2O in the cytosol. (reversible), no gene assigned.
- 13(S)-HPODE + ferricytochrome C + H+ -> 13-oxy-radical-octadecadienoate + ferrocytochrome C + H2O in the cytosol. MAR02443, no gene assigned.
- 13-oxy-radical-octadecadienoate -> 12,13-epoxylinoleic acid-radical in the cytosol. (reversible), no gene assigned.
- 12,13-epoxylinoleic acid-radical + ascorbate + O2 -> 12,13-epoxy-9-hydroperoxy-(10E)-octadecenoate + monodehydroascorbate in the cytosol. (reversible), no gene assigned.
- 12,13-epoxy-9-hydroperoxy-(10E)-octadecenoate + ferrocytochrome C + H+ -> 12,13-epoxy-9-alkoxy-(10E)-octadecenoate + ferricytochrome C + H2O in the cytosol. (reversible), no gene assigned.
- 12,13-epoxy-9-alkoxy-(10E)-octadecenoate + ferricytochrome C + H2O -> 12,13-epoxy-9-hydroperoxy-(10E)-octadecenoate + ferrocytochrome C + H+ in the cytosol. MAR02447, no gene assigned.
- 2 ferrocytochrome C + H+ + NADP+ -> 2 ferricytochrome C + NADPH in the cytosol. NADPH:ferricytochrome oxidoreductase (EC 1.6.2.4), encoded by POR.
- 2 ferricytochrome C + NADPH -> 2 ferrocytochrome C + H+ + NADP+ in the cytosol. NADPH:ferricytochrome oxidoreductase (reversible) (EC 1.6.2.4), encoded by POR.
- 12,13-epoxy-9-alkoxy-(10E)-octadecenoate + H2O -> 9,10-12,13-diepoxy-octadecanoate + hydroxide in the cytosol. MAR02449, no gene assigned.
- 9,10-12,13-diepoxy-octadecanoate + O2 -> 1-hydroperoxy-8-carboxyoctyl-3,4-epoxynon-(2E)-enyl-ether in the cytosol. MAR02450, no gene assigned.
- 1-hydroperoxy-8-carboxyoctyl-3,4-epoxynon-(2E)-enyl-ether -> 4-oxo-2-nonenal + azelaic acid + 3 H+ in the cytosol. MAR02451, no gene assigned.
- 4-oxo-2-nonenal + azelaic acid + 3 H+ -> 1-hydroperoxy-8-carboxyoctyl-3,4-epoxynon-(2E)-enyl-ether in the cytosol. (reversible), no gene assigned.
- 1-hydroperoxy-8-carboxyoctyl-3,4-epoxynon-(2E)-enyl-ether -> 3,4-epoxynonanal + azelaic acid + H+ in the cytosol. MAR02452, no gene assigned.
- 3,4-epoxynonanal + azelaic acid + H+ -> 1-hydroperoxy-8-carboxyoctyl-3,4-epoxynon-(2E)-enyl-ether in the cytosol. (reversible), no gene assigned.
- 3,4-epoxynonanal -> 4-hydroxy-2-nonenal in the cytosol. MAR02454, no gene assigned.
- 16alpha-hydroxyestrone [cytosol] + 16alpha-hydroxyestrone [endoplasmic reticulum] + 19-hydroxytestosterone [endoplasmic reticulum] + 21-hydroxyallopregnanolone [cytosol] + 27alpha-hydroxy-7-dehydrocholesterol [cytosol] + 2-hydroxy-17beta-estradiol-1-S-glutathione [cytosol] + 2-hydroxy-17beta-estradiol-1-S-glutathione [mitochondria] + 2-hydroxy-17beta-estradiol-1-S-glutathione [endoplasmic reticulum] + 2-hydroxy-17beta-estradiol-1-S-glutathione [peroxisome] + 2-hydroxy-17beta-estradiol-4-S-glutathione [cytosol] + 2-hydroxy-17beta-estradiol-4-S-glutathione [mitochondria] + 2-hydroxy-17beta-estradiol-4-S-glutathione [endoplasmic reticulum] + 2-hydroxy-17beta-estradiol-4-S-glutathione [peroxisome] + 2-hydroxy-3-methoxy-17beta-estradiol [cytosol] + 2-hydroxy-3-methoxyestrone [cytosol] + 2-hydroxyestradiol-17beta [lysosome] + 2-hydroxyestradiol-17beta [endoplasmic reticulum] + 2-hydroxyestrone-1-S-glutathione [cytosol] + 2-hydroxyestrone-1-S-glutathione [mitochondria] + 2-hydroxyestrone-1-S-glutathione [endoplasmic reticulum] + 2-hydroxyestrone-1-S-glutathione [peroxisome] + 2-hydroxyestrone-4-S-glutathione [cytosol] + 2-hydroxyestrone-4-S-glutathione [mitochondria] + 2-hydroxyestrone-4-S-glutathione [endoplasmic reticulum] + 2-hydroxyestrone-4-S-glutathione [peroxisome] + 2-methoxyestradiol-17beta [cytosol] + 2-methoxyestrone [cytosol] + 2-methoxyestrone [endoplasmic reticulum] + 3alpha,7alpha,12alpha,25-tetrahydroxy-5beta-cholestane-24-one [endoplasmic reticulum] + 3alpha-hydroxy-5alpha-pregnan-20-one [cytosol] + 3-monoiodo-L-thyronine [endoplasmic reticulum] + 3-O-methyldopa [cytosol] + 4-(2-amino-3-hydroxyphenyl)-4-oxobutanoic acid-O-glucoside [cytosol] + 4-(methylnitrosamino)-1-(1-oxido-3-pyridinyl)-1-butanone [cytosol] + 4,6,7-trihydroxy-1,2,3,4-tetrahydroisoquinoline [cytosol] + 4,6-dihydroxyquinoline [cytosol] + 4,8-dihydroxyquinoline [cytosol] + 4-hydroxy-17beta-estradiol-2-S-glutathione [cytosol] + 4-hydroxy-17beta-estradiol-2-S-glutathione [mitochondria] + 4-hydroxy-17beta-estradiol-2-S-glutathione [endoplasmic reticulum] + 4-hydroxy-17beta-estradiol-2-S-glutathione [peroxisome] + 4-hydroxy-2-nonenal [cytosol] + 4-hydroxyestrone-2-S-glutathione [cytosol] + 4-hydroxyestrone-2-S-glutathione [mitochondria] + 4-hydroxyestrone-2-S-glutathione [endoplasmic reticulum] + 4-hydroxyestrone-2-S-glutathione [peroxisome] + 4-methoxy-17beta-estradiol [cytosol] + 4-methoxyestrone [cytosol] + estrone-2,3-semiquinone [endoplasmic reticulum] + estrone-3,4-semiquinone [endoplasmic reticulum] + methaneselenol [cytosol] -> steroids [extracellular]. MAR00037, no gene assigned.
- 4-hydroxy-2-nonenal -> 3,4-epoxynonanal in the cytosol. (reversible), no gene assigned.
- 4-oxo-2-nonenal + H2O -> 4-hydroperoxy-2-nonenal in the cytosol. (reversible), no gene assigned.
- 4-hydroperoxy-2-nonenal -> 4-oxo-2-nonenal + H2O in the cytosol. MAR02453, no gene assigned.
- 9,10-12,13-diepoxy-octadecanoate -> 12,13-epoxy-9-alkoxy-(10E)-octadecenoate + H+ in the cytosol. MAR03830 (EC 4.2.1.17), no gene assigned.
- hydroxide + melatonin -> 6-hydroxymelatonin + H+ in the cytosol. melatonin,NADPH---hemoprotein reductase:oxygen oxidoreductase (reversible) (EC 1.14.14.1), encoded by CYP1B1.
- 6-hydroxymelatonin + 2 H+ -> H2O + melatonin in the cytosol. (reversible) (EC 3.4.21.59), no gene assigned.
- H2O + melatonin -> 6-hydroxymelatonin + 2 H+ in the cytosol. MAR03119 (EC 3.4.21.59), no gene assigned.
- 6-hydroxymelatonin + H+ -> hydroxide + melatonin in the cytosol. melatonin,NADPH---hemoprotein reductase:oxygen oxidoreductase (EC 1.14.14.1), encoded by CYP1B1.
- hydroxide + melatonin -> 6-hydroxymelatonin + H+ in the cytosol. melatonin,NADPH---hemoprotein reductase:oxygen oxidoreductase (reversible) (EC 1.14.14.1), encoded by CYP1A1.
- 6-hydroxymelatonin + H+ -> hydroxide + melatonin in the cytosol. melatonin,NADPH---hemoprotein reductase:oxygen oxidoreductase (EC 1.14.14.1), encoded by CYP1A1.
- hydroxide + melatonin -> 6-hydroxymelatonin + H+ in the cytosol. melatonin,NADPH---hemoprotein reductase:oxygen oxidoreductase (reversible) (EC 1.14.14.1), encoded by CYP1A2.
- 6-hydroxymelatonin + H+ -> hydroxide + melatonin in the cytosol. melatonin,NADPH---hemoprotein reductase:oxygen oxidoreductase (EC 1.14.14.1), encoded by CYP1A2.
- hydroxide + melatonin -> melatonin radical in the cytosol. MAR04552, no gene assigned.
- H+ + melatonin radical -> H2O + melatonin in the cytosol. (reversible) (EC 3.4.15.1), no gene assigned.
- 4 H+ + 3 melatonin + 4 O2- -> 3 formyl-N-acetyl-5-methoxykynurenamine + 2 H2O in the cytosol. MAR03120 (EC 2.5.1.18), no gene assigned.
- H2O + melatonin -> H+ + melatonin radical in the cytosol. MAR03168 (EC 3.4.15.1), no gene assigned.
- melatonin radical -> cyclic-3-hydroxymelatonin + H+ in the cytosol. MAR03255, no gene assigned.
- cyclic-3-hydroxymelatonin + H2O -> hydroxide + melatonin radical in the cytosol. MAR04553, no gene assigned.
- hydroxide + melatonin radical -> cyclic-3-hydroxymelatonin + H2O in the cytosol. (reversible), no gene assigned.
- hydroxide + monodehydroascorbate -> dehydroascorbic acid + H2O in the cytosol. MAR06393, no gene assigned.
- dehydroascorbic acid + H+ + NADPH -> ascorbate + NADP+ in the cytosol. MAR06396_EXP_1, encoded by GLRX2.
- ascorbate + lipoic acid -> dehydroascorbic acid + dihydrolipoate in the cytosol. MAR06394 (EC 1.8.5.-), no gene assigned.
- dehydroascorbic acid + H+ + NADPH -> ascorbate + NADP+ in the cytosol. MAR06396_EXP_2, encoded by GLRX.
- ascorbate + urate radical -> monodehydroascorbate + urate in the cytosol. MAR06606, no gene assigned.
- monodehydroascorbate -> dehydroascorbic acid + H+ in the cytosol. MAR03265 (EC 1.1.1.188), no gene assigned.
- dehydroascorbic acid + 2 GSH -> ascorbate + GSSG in the cytosol. glutathione:dehydroascorbate oxidoreductase, no gene assigned.
- ascorbate + 2 H+ + 2 O2- -> dehydroascorbic acid + 2 H2O2 in the cytosol. MAR08619, no gene assigned.
- dehydroascorbic acid + H2O -> 2,3-diketo-L-gulonate in the cytosol. L-Dehydroascorbate lactonohydrolase, no gene assigned.
- 2,3-diketo-L-gulonate + H2O2 -> 2 H+ + oxalate + threonate in the cytosol. MAR08624, no gene assigned.
- 0.0043 (S)-dihydroorotate + 0.0014 2,3-bisphospho-D-glycerate + 0.0022 3-phospho-D-glycerate + 0.0025 3-phosphoserine + 0.0002 acetyl-CoA + 0.0033 ADP + 0.0046 AKG + 0.0404 alanine + 0.0002 AMP + 0.0015 arginine + 0.0012 asparagine + 0.0865 aspartate + 0.0271 ATP + 0.0034 citrate + 0.0234 CoA + 0.0052 CTP + 0.0005 cysteine + 0.0001 dAMP + 0.0002 dCMP + 0.0094 DHAP + 0.0088 fructose-1,6-bisphosphate + 0.0006 fructose-6-phosphate + 0.0028 fumarate + 0.0008 D-glyceraldehyde 3-phosphate + 0.0002 GDP + 0.0039 glucose-6-phosphate + 0.3694 glutamate + 0.0998 glutamine + 0.0215 glycine + 0.0001 GMP + 0.0179 GSH + 0.0001 GSSG + 0.0039 GTP + 0.0024 histidine + 0.0002 isocitrate + 0.0102 isoleucine + 0.0102 leucine + 0.0029 lysine + 0.0081 malate + 0.0037 methionine + 0.0029 NAD+ + 0.0004 NADH + 0.0002 NADP+ + 0.0004 NADPH + 0.0049 phenylalanine + 0.0102 phenylpyruvate + 0.0071 proline + 0.034 pyruvate + 0.0002 ribose-5-phosphate + 0.0282 serine + 0.0388 threonine + 0.001 tryptophan + 0.0054 tyrosine + 0.0008 UDP + 0.0088 UDP-glucose + 0.0006 UDP-glucuronate + 0.052 UDP-N-acetylglucosamine + 0.0102 UTP + 0.0088 valine -> metabolite pool biomass in the cytosol. Small metabolite pool for biomass reaction, no gene assigned.
- 45 ATP [cytosol] + 0.0267 DNA [nucleus] + 45 H2O [cytosol] + 0.1124 RNA [cytosol] + 0.4062 glycogen [cytosol] + 0.0012 cofactor pool biomass [cytosol] + 5.3375 protein pool biomass [cytosol] + 0.2212 lipid pool biomass [cytosol] + 0.4835 metabolite pool biomass [cytosol] -> 45 ADP [cytosol] + 45 H+ [cytosol] + 45 Pi [cytosol] + biomass [cytosol]. Generic human cell biomass reaction, no gene assigned.
- GSSG + 2 homocysteine -> 2 GSH + L-Homocystine in the cytosol. Formation of Homocystine (reversible), no gene assigned.
- 5(S)-HPETE + 2 GSH -> 5(S)-HETE + GSSG + H2O in the cytosol. Glutathione: 5-HPETE oxidoreductase (EC 1.11.1.9), encoded by GPX2.
- 5(S)-HPETE + 2 GSH -> 5(S)-HETE + GSSG + H2O in the cytosol. Glutathione: 5-HPETE oxidoreductase (EC 1.11.1.9), encoded by GPX6.
- 5(S)-HPETE + 2 GSH -> 5(S)-HETE + GSSG + H2O in the cytosol. Glutathione: 5-HPETE oxidoreductase (EC 1.11.1.9), encoded by GPX3.
- 5(S)-HPETE + 2 GSH -> 5(S)-HETE + GSSG + H2O in the cytosol. Glutathione: 5-HPETE oxidoreductase (EC 1.11.1.9), encoded by GPX5.
- 5(S)-HPETE + 2 GSH -> 5(S)-HETE + GSSG + H2O in the cytosol. Glutathione: 5-HPETE oxidoreductase (EC 1.11.1.9), encoded by GPX1.
- 12(S)-HPETE + 2 GSH -> 12(S)-HETE + GSSG + H2O in the cytosol. MAR01037 (EC 1.13.11.31), encoded by ALOX12.
- 12(S)-HETE + NADP+ -> 12-oxoETE + H+ + NADPH in the cytosol. MAR01040, no gene assigned.
- 12(S)-HETE + H+ + NADPH + O2 -> 12,20-diHETE + H2O + NADP+ in the cytosol. MAR01071_EXP_1 (EC 1.14.13.30), encoded by CYP4F11.
- 12(S)-HETE + H+ + NADPH + O2 -> 12,20-diHETE + H2O + NADP+ in the cytosol. MAR01071_EXP_2 (EC 1.14.13.30), encoded by CYP4F22.
- 12(S)-HETE + H+ + NADPH + O2 -> 12,20-diHETE + H2O + NADP+ in the cytosol. MAR01071_EXP_3 (EC 1.14.13.30), encoded by CYP4F2.
- 12(S)-HETE + H+ + NADPH + O2 -> 12,20-diHETE + H2O + NADP+ in the cytosol. MAR01071_EXP_4 (EC 1.14.13.30), encoded by CYP4F8.
- 12(S)-HETE + H+ + NADPH + O2 -> 12,20-diHETE + H2O + NADP+ in the cytosol. MAR01071_EXP_5 (EC 1.14.13.30), encoded by CYP4F3.
- 12(S)-HETE + 2 H+ + O2 -> 11,12-dihydroxy-(5E,7E,9E,14Z)-eicosatetraenoate + H2O in the cytosol. MAR01073 (EC 1.13.11.31), encoded by ALOX12.
- 12(S)-HETE + H+ + NADH -> 12-hetre + NAD+ in the cytosol. MAR01074_EXP_1 (EC 1.3.1.-), encoded by PTGR1.
- 12-hetre + NAD+ -> 12(S)-HETE + H+ + NADH in the cytosol. (reversible) (EC 1.3.1.-), encoded by PTGR1.
- 12(S)-HETE + H+ + NADH -> 12-hetre + NAD+ in the cytosol. MAR01074_EXP_2 (EC 1.3.1.-), encoded by HSD17B12.
- 12-hetre + NAD+ -> 12(S)-HETE + H+ + NADH in the cytosol. (reversible) (EC 1.3.1.-), encoded by HSD17B12.
- 12(S)-HETE + H+ + NADH -> 12-hetre + NAD+ in the cytosol. MAR01074_EXP_3 (EC 1.3.1.-), encoded by TECRL.
- 12-hetre + NAD+ -> 12(S)-HETE + H+ + NADH in the cytosol. (reversible) (EC 1.3.1.-), encoded by TECRL.
- 12(S)-HETE + 2 H+ + O2 -> H2O + leukotriene B4 in the cytosol. MAR01075 (EC 1.13.11.34), encoded by ALOX5.
- GSH + hepoxilin A3 -> hepoxilin A3-c in the cytosol. MAR01050_EXP_1 (EC 2.5.1.18), encoded by MGST1.
- hepoxilin A3-c -> GSH + hepoxilin A3 in the cytosol. (reversible) (EC 2.5.1.18), encoded by MGST1.
- GSH + hepoxilin A3 -> hepoxilin A3-c in the cytosol. MAR01050_EXP_10 (EC 2.5.1.18), encoded by MGST3.
- hepoxilin A3-c -> GSH + hepoxilin A3 in the cytosol. (reversible) (EC 2.5.1.18), encoded by MGST3.
- GSH + hepoxilin A3 -> hepoxilin A3-c in the cytosol. MAR01050_EXP_11 (EC 2.5.1.18), encoded by PTGES.
- hepoxilin A3-c -> GSH + hepoxilin A3 in the cytosol. (reversible) (EC 2.5.1.18), encoded by PTGES.
- GSH + hepoxilin A3 -> hepoxilin A3-c in the cytosol. MAR01050_EXP_12 (EC 2.5.1.18), encoded by GSTO1.
- hepoxilin A3-c -> GSH + hepoxilin A3 in the cytosol. (reversible) (EC 2.5.1.18), encoded by GSTO1.
- GSH + hepoxilin A3 -> hepoxilin A3-c in the cytosol. MAR01050_EXP_13 (EC 2.5.1.18), encoded by HPGDS.
- hepoxilin A3-c -> GSH + hepoxilin A3 in the cytosol. (reversible) (EC 2.5.1.18), encoded by HPGDS.
- GSH + hepoxilin A3 -> hepoxilin A3-c in the cytosol. MAR01050_EXP_14 (EC 2.5.1.18), encoded by GSTM4.
- hepoxilin A3-c -> GSH + hepoxilin A3 in the cytosol. (reversible) (EC 2.5.1.18), encoded by GSTM4.
- GSH + hepoxilin A3 -> hepoxilin A3-c in the cytosol. MAR01050_EXP_15 (EC 2.5.1.18), encoded by GSTA4.
- hepoxilin A3-c -> GSH + hepoxilin A3 in the cytosol. (reversible) (EC 2.5.1.18), encoded by GSTA4.
- GSH + hepoxilin A3 -> hepoxilin A3-c in the cytosol. MAR01050_EXP_16 (EC 2.5.1.18), encoded by GSTA3.
- hepoxilin A3-c -> GSH + hepoxilin A3 in the cytosol. (reversible) (EC 2.5.1.18), encoded by GSTA3.
- GSH + hepoxilin A3 -> hepoxilin A3-c in the cytosol. MAR01050_EXP_17 (EC 2.5.1.18), encoded by GSTA5.
- hepoxilin A3-c -> GSH + hepoxilin A3 in the cytosol. (reversible) (EC 2.5.1.18), encoded by GSTA5.
- GSH + hepoxilin A3 -> hepoxilin A3-c in the cytosol. MAR01050_EXP_18 (EC 2.5.1.18), encoded by GSTK1.
- hepoxilin A3-c -> GSH + hepoxilin A3 in the cytosol. (reversible) (EC 2.5.1.18), encoded by GSTK1.
- GSH + hepoxilin A3 -> hepoxilin A3-c in the cytosol. MAR01050_EXP_19 (EC 2.5.1.18), encoded by GSTM2.
- hepoxilin A3-c -> GSH + hepoxilin A3 in the cytosol. (reversible) (EC 2.5.1.18), encoded by GSTM2.
- GSH + hepoxilin A3 -> hepoxilin A3-c in the cytosol. MAR01050_EXP_2 (EC 2.5.1.18), encoded by GSTO2.
- hepoxilin A3-c -> GSH + hepoxilin A3 in the cytosol. (reversible) (EC 2.5.1.18), encoded by GSTO2.
- GSH + hepoxilin A3 -> hepoxilin A3-c in the cytosol. MAR01050_EXP_20 (EC 2.5.1.18), encoded by GSTA1.
- hepoxilin A3-c -> GSH + hepoxilin A3 in the cytosol. (reversible) (EC 2.5.1.18), encoded by GSTA1.
- GSH + hepoxilin A3 -> hepoxilin A3-c in the cytosol. MAR01050_EXP_21 (EC 2.5.1.18), encoded by GSTA2.
- hepoxilin A3-c -> GSH + hepoxilin A3 in the cytosol. (reversible) (EC 2.5.1.18), encoded by GSTA2.
- GSH + hepoxilin A3 -> hepoxilin A3-c in the cytosol. MAR01050_EXP_3 (EC 2.5.1.18), encoded by GSTP1.
- hepoxilin A3-c -> GSH + hepoxilin A3 in the cytosol. (reversible) (EC 2.5.1.18), encoded by GSTP1.
- GSH + hepoxilin A3 -> hepoxilin A3-c in the cytosol. MAR01050_EXP_4 (EC 2.5.1.18), encoded by MGST2.
- hepoxilin A3-c -> GSH + hepoxilin A3 in the cytosol. (reversible) (EC 2.5.1.18), encoded by MGST2.
- GSH + hepoxilin A3 -> hepoxilin A3-c in the cytosol. MAR01050_EXP_5 (EC 2.5.1.18), encoded by GSTZ1.
- hepoxilin A3-c -> GSH + hepoxilin A3 in the cytosol. (reversible) (EC 2.5.1.18), encoded by GSTZ1.
- GSH + hepoxilin A3 -> hepoxilin A3-c in the cytosol. MAR01050_EXP_6 (EC 2.5.1.18), encoded by GSTT2B.
- hepoxilin A3-c -> GSH + hepoxilin A3 in the cytosol. (reversible) (EC 2.5.1.18), encoded by GSTT2B.
- GSH + hepoxilin A3 -> hepoxilin A3-c in the cytosol. MAR01050_EXP_7 (EC 2.5.1.18), encoded by GSTM1.
- hepoxilin A3-c -> GSH + hepoxilin A3 in the cytosol. (reversible) (EC 2.5.1.18), encoded by GSTM1.
- GSH + hepoxilin A3 -> hepoxilin A3-c in the cytosol. MAR01050_EXP_8 (EC 2.5.1.18), encoded by GSTM5.
- hepoxilin A3-c -> GSH + hepoxilin A3 in the cytosol. (reversible) (EC 2.5.1.18), encoded by GSTM5.
- GSH + hepoxilin A3 -> hepoxilin A3-c in the cytosol. MAR01050_EXP_9 (EC 2.5.1.18), encoded by GSTM3.
- hepoxilin A3-c -> GSH + hepoxilin A3 in the cytosol. (reversible) (EC 2.5.1.18), encoded by GSTM3.
- 8(S)-HPETE + 2 GSH -> 8(S)-HETE + GSSG + H2O in the cytosol. MAR01063 (EC 1.13.11.31), encoded by ALOX12.
- GSH + leukotriene A4 -> leukotriene C4 in the cytosol. (7E,9E,11Z,14Z)-(5S,6S)-5,6-Epoxyicosa-7,9,11,14-tetraenoate:glutathione leukotriene-transferase (epoxide-ring-opening) (EC 4.4.1.20), encoded by LTC4S.
- H2O + leukotriene C4 -> glutamate + LTD4 in the cytosol. leukotriene-C4 hydrolase (EC 2.3.2.2), encoded by GGT5.
- glutamate + mercaptopyruvate -> AKG + cysteine in the cytosol. L-Cysteine:2-oxoglutarate aminotransferase (reversible) (EC 2.6.1.1, 2.6.1.3), encoded by GOT1.
- AKG + cysteine -> glutamate + mercaptopyruvate in the cytosol. L-Cysteine:2-oxoglutarate aminotransferase (EC 2.6.1.1, 2.6.1.3), encoded by GOT1.
- glutamate + mercaptopyruvate -> AKG + cysteine in the cytosol. L-Cysteine:2-oxoglutarate aminotransferase (reversible) (EC 2.6.1.1, 2.6.1.3), encoded by GOT2.
- AKG + cysteine -> glutamate + mercaptopyruvate in the cytosol. L-Cysteine:2-oxoglutarate aminotransferase (EC 2.6.1.1, 2.6.1.3), encoded by GOT2.
- 4-hydroxy-2-quinolinecarboxylic acid + glutamate + H2O -> AKG + kynurenine in the cytosol. MAR04222_EXP_1 (EC 2.6.1.7), encoded by AADAT.
- AKG + kynurenine -> 4-hydroxy-2-quinolinecarboxylic acid + glutamate + H2O in the cytosol. (reversible) (EC 2.6.1.7), encoded by AADAT.
- 4-hydroxy-2-quinolinecarboxylic acid + glutamate + H2O -> AKG + kynurenine in the cytosol. MAR04222_EXP_2 (EC 2.6.1.7), encoded by KYAT3.
- AKG + kynurenine -> 4-hydroxy-2-quinolinecarboxylic acid + glutamate + H2O in the cytosol. (reversible) (EC 2.6.1.7), encoded by KYAT3.